Cell Envelope Biosynthesis in Prevotella ruminicola 23 Bryant 23
Subsystem of EMBL GEMs Prevotella ruminicola 23 Bryant 23, a genome-scale metabolic model of Prevotella ruminicola 23 Bryant 23. It holds 105 reactions and 37 genes.
The model file names no subsystems; reactions are grouped by the subsystem or pathway that their identifiers have in BiGG, VMH, KEGG or MetaCyc, so a group may be only a fragment of its pathway.

reaction | equation | compartment | EC | gene rule | PMID
3OAR40: 3-oxoacyl-[acyl-carrier-protein] reductase (n-C4:0) | Acetoacetyl-ACP + H+ + Nicotinamide adenine dinucleotide phosphate - reduced ⇌ (3R)-3-Hydroxyacyl-[acyl-carrier protein] + Nicotinamide adenine dinucleotide phosphate | cytosol | 1.1.1.100 | fabG [WP_013064524_1] | -
3HAD40: 3-hydroxyacyl-[acyl-carrier-protein] dehydratase (n-C4:0) | (3R)-3-Hydroxyacyl-[acyl-carrier protein] → But-2-enoyl-[acyl-carrier protein] + H2O | cytosol | 4.2.1.58 | - | -
EAR40x: Enoyl-[acyl-carrier-protein] reductase (NADH) (n-C4:0) | But-2-enoyl-[acyl-carrier protein] + H+ + Nicotinamide adenine dinucleotide - reduced → Butyryl-ACP (n-C4:0ACP) + Nicotinamide adenine dinucleotide | cytosol | 2.3.1.- | - | -
3OAS60: 3-oxoacyl-[acyl-carrier-protein] synthase (n-C6:0) | Butyryl-ACP (n-C4:0ACP) + H+ + Malonyl-[acyl-carrier protein] → 3-Oxohexanoyl-[acyl-carrier protein] + Acyl carrier protein + CO2 | cytosol | 2.3.1.86 | PRU_RS15075 [WP_013064343_1] or fabF [WP_013064787_1] | -
3OAR60: 3-oxoacyl-[acyl-carrier-protein] reductase (n-C6:0) | 3-Oxohexanoyl-[acyl-carrier protein] + H+ + Nicotinamide adenine dinucleotide phosphate - reduced ⇌ (R)-3-Hydroxyhexanoyl-[acyl-carrier protein] + Nicotinamide adenine dinucleotide phosphate | cytosol | 2.3.1.86 | fabG [WP_013064524_1] | -
3HAD60: 3-hydroxyacyl-[acyl-carrier-protein] dehydratase (n-C6:0) | (R)-3-Hydroxyhexanoyl-[acyl-carrier protein] → H2O + Trans-Hex-2-enoyl-[acyl-carrier protein] | cytosol | 4.2.1.59 | - | -
EAR60x: Enoyl-[acyl-carrier-protein] reductase (NADH) (n-C6:0) | H+ + Nicotinamide adenine dinucleotide - reduced + Trans-Hex-2-enoyl-[acyl-carrier protein] → Hexanoyl-ACP (n-C6:0ACP) + Nicotinamide adenine dinucleotide | cytosol | 2.3.1.- | - | -
3OAS80: 3-oxoacyl-[acyl-carrier-protein] synthase (n-C8:0) | H+ + Hexanoyl-ACP (n-C6:0ACP) + Malonyl-[acyl-carrier protein] → 3-Oxooctanoyl-[acyl-carrier protein] + Acyl carrier protein + CO2 | cytosol | 2.3.1.86 | PRU_RS15075 [WP_013064343_1] or fabF [WP_013064787_1] | -
3OAR80: 3-oxoacyl-[acyl-carrier-protein] reductase (n-C8:0) | 3-Oxooctanoyl-[acyl-carrier protein] + H+ + Nicotinamide adenine dinucleotide phosphate - reduced ⇌ (R)-3-Hydroxyoctanoyl-[acyl-carrier protein] + Nicotinamide adenine dinucleotide phosphate | cytosol | 2.3.1.86 | fabG [WP_013064524_1] | -
3HAD80: 3-hydroxyacyl-[acyl-carrier-protein] dehydratase (n-C8:0) | (R)-3-Hydroxyoctanoyl-[acyl-carrier protein] → H2O + Trans-Oct-2-enoyl-[acyl-carrier protein] | cytosol | 4.2.1.59 | - | -
EAR80x: Enoyl-[acyl-carrier-protein] reductase (NADH) (n-C8:0) | H+ + Nicotinamide adenine dinucleotide - reduced + Trans-Oct-2-enoyl-[acyl-carrier protein] → Nicotinamide adenine dinucleotide + Octanoyl-ACP (n-C8:0ACP) | cytosol | 2.3.1.- | - | -
3OAS100: 3-oxoacyl-[acyl-carrier-protein] synthase (n-C10:0) | H+ + Malonyl-[acyl-carrier protein] + Octanoyl-ACP (n-C8:0ACP) → 3-Oxodecanoyl-[acyl-carrier protein] + Acyl carrier protein + CO2 | cytosol | 2.3.1.86 | PRU_RS15075 [WP_013064343_1] or fabF [WP_013064787_1] | -
3OAR100: 3-oxoacyl-[acyl-carrier-protein] reductase (n-C10:0) | 3-Oxodecanoyl-[acyl-carrier protein] + H+ + Nicotinamide adenine dinucleotide phosphate - reduced ⇌ (R)-3-Hydroxydecanoyl-[acyl-carrier protein] + Nicotinamide adenine dinucleotide phosphate | cytosol | 2.3.1.86 | fabG [WP_013064524_1] | -
3HAD100: 3-hydroxyacyl-[acyl-carrier-protein] dehydratase (n-C10:0) | (R)-3-Hydroxydecanoyl-[acyl-carrier protein] → H2O + Trans-Dec-2-enoyl-[acyl-carrier protein] | cytosol | 4.2.1.59 | - | -
T2DECAI: Trans-2-decenoyl-ACP isomerase | Trans-Dec-2-enoyl-[acyl-carrier protein] ⇌ Cis-dec-3-enoyl-[acyl-carrier protein] (n-C10:1) | cytosol | - | - | -
3OAS121: 3-oxoacyl-[acyl-carrier-protein] synthase (n-C12:1) | Cis-dec-3-enoyl-[acyl-carrier protein] (n-C10:1) + H+ + Malonyl-[acyl-carrier protein] → 3-oxo-cis-dodec-5-enoyl-[acyl-carrier protein] + Acyl carrier protein + CO2 | cytosol | 2.3.1.41 | PRU_RS15075 [WP_013064343_1] or fabF [WP_013064787_1] | -
3OAR121: 3-oxoacyl-[acyl-carrier-protein] reductase (n-C12:1) | 3-oxo-cis-dodec-5-enoyl-[acyl-carrier protein] + H+ + Nicotinamide adenine dinucleotide phosphate - reduced → (R)-3-hydroxy-cis-dodec-5-enoyl-[acyl-carrier protein] + Nicotinamide adenine dinucleotide phosphate | cytosol | 1.1.1.100 | fabG [WP_013064524_1] | -
3HAD121: 3-hydroxyacyl-[acyl-carrier-protein] dehydratase (n-C12:1) | (R)-3-hydroxy-cis-dodec-5-enoyl-[acyl-carrier protein] → H2O + Trans-3-cis-5-dodecenoyl-[acyl-carrier protein] | cytosol | 4.2.1.61 | - | -
EAR121x: Enoyl-[acyl-carrier-protein] reductase (NADH) (n-C12:1) | H+ + Nicotinamide adenine dinucleotide - reduced + Trans-3-cis-5-dodecenoyl-[acyl-carrier protein] → Cis-dodec-5-enoyl-[acyl-carrier protein] (n-C12:1) + Nicotinamide adenine dinucleotide | cytosol | 1.3.1.9 | - | -
3OAS141: 3-oxoacyl-[acyl-carrier-protein] synthase (n-C14:1) | Cis-dodec-5-enoyl-[acyl-carrier protein] (n-C12:1) + H+ + Malonyl-[acyl-carrier protein] → 3-oxo-cis-myristol-7-eoyl-[acyl-carrier protein] + Acyl carrier protein + CO2 | cytosol | 2.3.1.41 | PRU_RS15075 [WP_013064343_1] or fabF [WP_013064787_1] | -
3OAR141: 3-oxoacyl-[acyl-carrier-protein] reductase (n-C14:1) | 3-oxo-cis-myristol-7-eoyl-[acyl-carrier protein] + H+ + Nicotinamide adenine dinucleotide phosphate - reduced → (R)-3-hydroxy-cis-myristol-7-eoyl-[acyl-carrier protein] + Nicotinamide adenine dinucleotide phosphate | cytosol | 1.1.1.100 | fabG [WP_013064524_1] | -
3HAD141: 3-hydroxyacyl-[acyl-carrier-protein] dehydratase (n-C14:1) | (R)-3-hydroxy-cis-myristol-7-eoyl-[acyl-carrier protein] → H2O + Trans-3-cis-7-myristoleoyl-[acyl-carrier protein] | cytosol | 4.2.1.61 | - | -
EAR141x: Enoyl-[acyl-carrier-protein] reductase (NADH) (n-C14:1) | H+ + Nicotinamide adenine dinucleotide - reduced + Trans-3-cis-7-myristoleoyl-[acyl-carrier protein] → Nicotinamide adenine dinucleotide + Cis-tetradec-7-enoyl-[acyl-carrier protein] (n-C14:1) | cytosol | 1.3.1.9 | - | -
3OAS161: 3-oxoacyl-[acyl-carrier-protein] synthase (n-C16:1) | H+ + Malonyl-[acyl-carrier protein] + Cis-tetradec-7-enoyl-[acyl-carrier protein] (n-C14:1) → 3-oxo-cis-palm-9-eoyl-[acyl-carrier protein] + Acyl carrier protein + CO2 | cytosol | 2.3.1.41 | PRU_RS15075 [WP_013064343_1] or fabF [WP_013064787_1] | -
3OAR161: 3-oxoacyl-[acyl-carrier-protein] reductase (n-C16:1) | 3-oxo-cis-palm-9-eoyl-[acyl-carrier protein] + H+ + Nicotinamide adenine dinucleotide phosphate - reduced → (R)-3-hydroxy-cis-palm-9-eoyl-[acyl-carrier protein] + Nicotinamide adenine dinucleotide phosphate | cytosol | 1.1.1.100 | fabG [WP_013064524_1] | -
3HAD161: 3-hydroxyacyl-[acyl-carrier-protein] dehydratase (n-C16:1) | (R)-3-hydroxy-cis-palm-9-eoyl-[acyl-carrier protein] → H2O + Trans-3-cis-9-palmitoleoyl-[acyl-carrier protein] | cytosol | 4.2.1.61 | - | -
EAR161x: Enoyl-[acyl-carrier-protein] reductase (NADH) (n-C16:1) | H+ + Nicotinamide adenine dinucleotide - reduced + Trans-3-cis-9-palmitoleoyl-[acyl-carrier protein] → Cis-hexadec-9-enoyl-[acyl-carrier protein] (n-C16:1) + Nicotinamide adenine dinucleotide | cytosol | 1.3.1.9 | - | -
3OAS181: 3-oxoacyl-[acyl-carrier-protein] synthase (n-C18:1) | H+ + Cis-hexadec-9-enoyl-[acyl-carrier protein] (n-C16:1) + Malonyl-[acyl-carrier protein] → 3-oxo-cis-vacc-11-enoyl-[acyl-carrier protein] + Acyl carrier protein + CO2 | cytosol | 2.3.1.179 | PRU_RS15075 [WP_013064343_1] or fabF [WP_013064787_1] | -
3OAR181: 3-oxoacyl-[acyl-carrier-protein] reductase (n-C18:1) | 3-oxo-cis-vacc-11-enoyl-[acyl-carrier protein] + H+ + Nicotinamide adenine dinucleotide phosphate - reduced → (R)-3-hydroxy-cis-vacc-11-enoyl-[acyl-carrier protein] + Nicotinamide adenine dinucleotide phosphate | cytosol | 1.1.1.100 | fabG [WP_013064524_1] | -
3HAD181: 3-hydroxyacyl-[acyl-carrier-protein] dehydratase (n-C18:1) | (R)-3-hydroxy-cis-vacc-11-enoyl-[acyl-carrier protein] → H2O + Trans-3-cis-11-vacceoyl-[acyl-carrier protein] | cytosol | 4.2.1.61 | - | -
EAR181x: Enoyl-[acyl-carrier-protein] reductase (NADH) (n-C18:1) | H+ + Nicotinamide adenine dinucleotide - reduced + Trans-3-cis-11-vacceoyl-[acyl-carrier protein] → Nicotinamide adenine dinucleotide + Cis-octadec-11-enoyl-[acyl-carrier protein] (n-C18:1) | cytosol | 1.3.1.9 | - | -
AACPS1: Acyl-[acyl-carrier-protein] synthetase (n-C14:0) | Acyl carrier protein + ATP + Tetradecanoate (n-C14:0) → AMP + Myristoyl-ACP (n-C14:0ACP) + Diphosphate | cytosol | 6.2.1.20 | PRU_RS06750 [WP_013063510_1] | -
3OAS160: 3-oxoacyl-[acyl-carrier-protein] synthase (n-C16:0) | H+ + Malonyl-[acyl-carrier protein] + Myristoyl-ACP (n-C14:0ACP) → 3-Oxohexadecanoyl-[acyl-carrier protein] + Acyl carrier protein + CO2 | cytosol | 2.3.1.86 | PRU_RS15075 [WP_013064343_1] or fabF [WP_013064787_1] | -
3OAR160: 3-oxoacyl-[acyl-carrier-protein] reductase (n-C16:0) | 3-Oxohexadecanoyl-[acyl-carrier protein] + H+ + Nicotinamide adenine dinucleotide phosphate - reduced ⇌ R-3-hydroxypalmitoyl-[acyl-carrier protein] + Nicotinamide adenine dinucleotide phosphate | cytosol | 2.3.1.86 | fabG [WP_013064524_1] | -
3HAD160: 3-hydroxyacyl-[acyl-carrier-protein] dehydratase (n-C16:0) | R-3-hydroxypalmitoyl-[acyl-carrier protein] → H2O + Trans-Hexadec-2-enoyl-[acyl-carrier protein] | cytosol | 4.2.1.59 | - | -
EAR160x: Enoyl-[acyl-carrier-protein] reductase (NADH) (n-C16:0) | H+ + Nicotinamide adenine dinucleotide - reduced + Trans-Hexadec-2-enoyl-[acyl-carrier protein] → Nicotinamide adenine dinucleotide + Palmitoyl-ACP (n-C16:0ACP) | cytosol | 1.3.1.9 | - | -
3OAS180: 3-oxoacyl-[acyl-carrier-protein] synthase (n-C18:0) | H+ + Malonyl-[acyl-carrier protein] + Palmitoyl-ACP (n-C16:0ACP) → 3-Oxooctadecanoyl-[acyl-carrier protein] + Acyl carrier protein + CO2 | cytosol | 2.3.1.41 | PRU_RS15075 [WP_013064343_1] or fabF [WP_013064787_1] | -
3OAR180: 3-oxoacyl-[acyl-carrier-protein] reductase (n-C18:0) | 3-Oxooctadecanoyl-[acyl-carrier protein] + H+ + Nicotinamide adenine dinucleotide phosphate - reduced ⇌ (R)-3-Hydroxyoctadecanoyl-[acyl-carrier protein] + Nicotinamide adenine dinucleotide phosphate | cytosol | 1.1.1.100 | fabG [WP_013064524_1] | -
3HAD180: 3-hydroxyacyl-[acyl-carrier-protein] dehydratase (n-C18:0) | (R)-3-Hydroxyoctadecanoyl-[acyl-carrier protein] → H2O + Trans-octadec-2-enoyl-[acyl-carrier protein] | cytosol | 4.2.1.61 | - | -
EAR180x: Enoyl-[acyl-carrier-protein] reductase (NADH) (n-C18:0) | H+ + Nicotinamide adenine dinucleotide - reduced + Trans-octadec-2-enoyl-[acyl-carrier protein] → Nicotinamide adenine dinucleotide + Octadecanoyl-ACP (n-C18:0ACP) | cytosol | 1.3.1.9 | - | -
AACPS2: Acyl-[acyl-carrier-protein] synthetase  (n-C14:1) | Acyl carrier protein + ATP + Tetradecenoate (n-C14:1) → AMP + Diphosphate + Cis-tetradec-7-enoyl-[acyl-carrier protein] (n-C14:1) | cytosol | 6.2.1.20 | PRU_RS06750 [WP_013063510_1] | -
AACPS3: Acyl-[acyl-carrier-protein] synthetase  (n-C16:0) | Acyl carrier protein + ATP + Hexadecanoate (n-C16:0) → AMP + Palmitoyl-ACP (n-C16:0ACP) + Diphosphate | cytosol | 6.2.1.20 | PRU_RS06750 [WP_013063510_1] | -
AACPS4: Acyl-[acyl-carrier-protein] synthetase  (n-C16:1) | Acyl carrier protein + ATP + Hexadecenoate (n-C16:1) → AMP + Cis-hexadec-9-enoyl-[acyl-carrier protein] (n-C16:1) + Diphosphate | cytosol | - | PRU_RS06750 [WP_013063510_1] | -
AACPS5: Acyl-[acyl-carrier-protein] synthetase  (n-C18:1) | Acyl carrier protein + ATP + Octadecenoate (n-C18:1) → AMP + Cis-octadec-11-enoyl-[acyl-carrier protein] (n-C18:1) + Diphosphate | cytosol | - | PRU_RS06750 [WP_013063510_1] | -
AACPS6: Acyl-[acyl-carrier-protein] synthetase  (n-C18:0) | Acyl carrier protein + ATP + Octadecanoate (n-C18:0) → AMP + Octadecanoyl-ACP (n-C18:0ACP) + Diphosphate | cytosol | 6.2.1.20 | PRU_RS06750 [WP_013063510_1] | -
AACPS7: Acyl-[acyl-carrier-protein] synthetase  (n-C12:0) | Acyl carrier protein + ATP + Dodecanoate (n-C12:0) → AMP + Dodecanoyl-ACP (n-C12:0ACP) + Diphosphate | cytosol | 6.2.1. | PRU_RS06750 [WP_013063510_1] | -
3OAS140: 3-oxoacyl-[acyl-carrier-protein] synthase (n-C14:0) | Dodecanoyl-ACP (n-C12:0ACP) + H+ + Malonyl-[acyl-carrier protein] → 3-Oxotetradecanoyl-[acyl-carrier protein] + Acyl carrier protein + CO2 | cytosol | 2.3.1.86 | PRU_RS15075 [WP_013064343_1] or fabF [WP_013064787_1] | -
3OAR140: 3-oxoacyl-[acyl-carrier-protein] reductase (n-C14:0) | 3-Oxotetradecanoyl-[acyl-carrier protein] + H+ + Nicotinamide adenine dinucleotide phosphate - reduced ⇌ (R)-3-Hydroxytetradecanoyl-[acyl-carrier protein] + Nicotinamide adenine dinucleotide phosphate | cytosol | 2.3.1.86 | fabG [WP_013064524_1] | -
AACPS8: Acyl-[acyl-carrier-protein] synthetase  (n-C10:0) | Acyl carrier protein + ATP + Decanoate (n-C10:0) → AMP + Decanoyl-ACP (n-C10:0ACP) + Diphosphate | cytosol | 6.2.1.20 | PRU_RS06750 [WP_013063510_1] | -
3OAS120: 3-oxoacyl-[acyl-carrier-protein] synthase (n-C12:0) | Decanoyl-ACP (n-C10:0ACP) + H+ + Malonyl-[acyl-carrier protein] → 3-Oxododecanoyl-[acyl-carrier protein] + Acyl carrier protein + CO2 | cytosol | 2.3.1.86 | PRU_RS15075 [WP_013064343_1] or fabF [WP_013064787_1] | -
3OAR120: 3-oxoacyl-[acyl-carrier-protein] reductase (n-C12:0) | 3-Oxododecanoyl-[acyl-carrier protein] + H+ + Nicotinamide adenine dinucleotide phosphate - reduced ⇌ (R)-3-Hydroxydodecanoyl-[acyl-carrier protein] + Nicotinamide adenine dinucleotide phosphate | cytosol | 2.3.1.86 | fabG [WP_013064524_1] | -
3HAD120: 3-hydroxyacyl-[acyl-carrier-protein] dehydratase (n-C12:0) | (R)-3-Hydroxydodecanoyl-[acyl-carrier protein] → H2O + Trans-Dodec-2-enoyl-[acyl-carrier protein] | cytosol | 4.2.1.59 | - | -
EAR120x: Enoyl-[acyl-carrier-protein] reductase (NADH) (n-C12:0) | H+ + Nicotinamide adenine dinucleotide - reduced + Trans-Dodec-2-enoyl-[acyl-carrier protein] → Dodecanoyl-ACP (n-C12:0ACP) + Nicotinamide adenine dinucleotide | cytosol | 2.3.1.- | - | -
AACPS9: Acyl-[acyl-carrier-protein] synthetase  (n-C8:0) | Acyl carrier protein + ATP + Octanoate (n-C8:0) → AMP + Octanoyl-ACP (n-C8:0ACP) + Diphosphate | cytosol | 6.2.1. | PRU_RS06750 [WP_013063510_1] | -
ALAALAr: D-alanine-D-alanine ligase (reversible) | 2 D-Alanine + ATP ⇌ ADP + D-Alanyl-D-alanine + H+ + Phosphate | cytosol | 6.3.2.4 | PRU_RS11515 [WP_013065606_1] | -
UGMDDS: UDP-N-acetylmuramoyl-L-alanyl-D-glutamyl-meso-2,6-diaminopimeloyl-D-alanyl-D-alanine synthetase | D-Alanyl-D-alanine + ATP + UDP-N-acetylmuramoyl-L-alanyl-D-gamma-glutamyl-meso-2,6-diaminopimelate → ADP + H+ + Phosphate + UDP-N-acetylmuramoyl-L-alanyl-D-glutamyl-meso-2,6-diaminopimeloyl-D-alanyl-D-alanine | cytosol | 6.3.2.10 | PRU_RS11670 [WP_033150753_1] | -
PAPPT3: Phospho-N-acetylmuramoyl-pentapeptide-transferase (meso-2,6-diaminopimelate) | Undecaprenyl phosphate + UDP-N-acetylmuramoyl-L-alanyl-D-glutamyl-meso-2,6-diaminopimeloyl-D-alanyl-D-alanine → Undecaprenyl-diphospho-N-acetylmuramoyl-L-alanyl-D-glutamyl-meso-2,6-diaminopimeloyl-D-alanyl-D-alanine + UMP | cytosol | 2.7.8.13 | PRU_RS12000 [WP_013063086_1] | -
UAGPT3: UDP-N-acetylglucosamine-N-acetylmuramyl-(pentapeptide)pyrophosphoryl-undecaprenol N-acetylglucosamine transferase | UDP-N-acetyl-D-glucosamine + Undecaprenyl-diphospho-N-acetylmuramoyl-L-alanyl-D-glutamyl-meso-2,6-diaminopimeloyl-D-alanyl-D-alanine → H+ + Undecaprenyl-diphospho-N-acetylmuramoyl-(N-acetylglucosamine)-L-ala-D-glu-meso-2,6-diaminopimeloyl-D-ala-D-ala + UDP | cytosol | 2.4.1.227 | murG [WP_013064084_1] | -
FACOAL100t2pp: Fatty-acid-CoA ligase (decanoate transport via vectoral Co-A coupling) | ATP [cytosol] + Coenzyme A [cytosol] + Decanoate (n-C10:0) [periplasm] + H+ [periplasm] → AMP [cytosol] + Decanoyl-CoA (n-C10:0CoA) [cytosol] + H+ [cytosol] + Diphosphate [cytosol] | several | - | PRU_RS06750 [WP_013063510_1] or PRU_RS08700 [WP_013065269_1] or PRU_RS02395 [WP_013065557_1] | -
FACOAE100: Fatty-acid-CoA thioesterase (decanoate) | Decanoyl-CoA (n-C10:0CoA) + H2O → Coenzyme A + Decanoate (n-C10:0) + H+ | cytosol | 3.1.2.2 | - | -
FACOAL120t2pp: Fatty-acid-CoA ligase (dodecanoate transport via vectoral Co-A coupling) | ATP [cytosol] + Coenzyme A [cytosol] + Dodecanoate (n-C12:0) [periplasm] + H+ [periplasm] → AMP [cytosol] + Dodecanoyl-CoA (n-C12:0CoA) [cytosol] + H+ [cytosol] + Diphosphate [cytosol] | several | - | PRU_RS06750 [WP_013063510_1] or PRU_RS08700 [WP_013065269_1] or PRU_RS02395 [WP_013065557_1] | -
FACOAE120: Fatty-acid-CoA thioesterase (dodecanoate) | Dodecanoyl-CoA (n-C12:0CoA) + H2O → Coenzyme A + Dodecanoate (n-C12:0) + H+ | cytosol | 3.1.2.2 | - | -
FACOAL140t2pp: Fatty-acid-CoA ligase (tetradecanoate transport via vectoral Co-A coupling) | ATP [cytosol] + Coenzyme A [cytosol] + H+ [periplasm] + Tetradecanoate (n-C14:0) [periplasm] → AMP [cytosol] + H+ [cytosol] + Diphosphate [cytosol] + Tetradecanoyl-CoA (n-C14:0CoA) [cytosol] | several | - | PRU_RS06750 [WP_013063510_1] or PRU_RS08700 [WP_013065269_1] or PRU_RS02395 [WP_013065557_1] | -
FACOAE140: Fatty-acid-CoA thioesterase (tetradecanoate) | H2O + Tetradecanoyl-CoA (n-C14:0CoA) → Coenzyme A + H+ + Tetradecanoate (n-C14:0) | cytosol | 3.1.2.2 | - | -
FACOAL141t2pp: Fatty-acid-CoA ligase (tetradecenoate transport via vectoral Co-A coupling) | ATP [cytosol] + Coenzyme A [cytosol] + H+ [periplasm] + Tetradecenoate (n-C14:1) [periplasm] → AMP [cytosol] + H+ [cytosol] + Diphosphate [cytosol] + Tetradecenoyl-CoA (n-C14:1CoA) [cytosol] | several | - | PRU_RS06750 [WP_013063510_1] or PRU_RS08700 [WP_013065269_1] or PRU_RS02395 [WP_013065557_1] | -
FACOAE141: Fatty-acid-CoA thioesterase (tetradecenoate) | H2O + Tetradecenoyl-CoA (n-C14:1CoA) → Coenzyme A + H+ + Tetradecenoate (n-C14:1) | cytosol | - | - | -
FACOAL160t2pp: Fatty-acid-CoA ligase (hexadecanoate transport via vectoral Co-A coupling) | ATP [cytosol] + Coenzyme A [cytosol] + H+ [periplasm] + Hexadecanoate (n-C16:0) [periplasm] → AMP [cytosol] + H+ [cytosol] + Palmitoyl-CoA (n-C16:0CoA) [cytosol] + Diphosphate [cytosol] | several | - | PRU_RS06750 [WP_013063510_1] or PRU_RS08700 [WP_013065269_1] or PRU_RS02395 [WP_013065557_1] | -
FACOAE160: Fatty-acid-CoA thioesterase (hexadecanoate) | H2O + Palmitoyl-CoA (n-C16:0CoA) → Coenzyme A + H+ + Hexadecanoate (n-C16:0) | cytosol | 3.1.2.22 | - | -
FACOAL161t2pp: Fatty-acid-CoA ligase (hexadecenoate transport via vectoral Co-A coupling) | ATP [cytosol] + Coenzyme A [cytosol] + H+ [periplasm] + Hexadecenoate (n-C16:1) [periplasm] → AMP [cytosol] + H+ [cytosol] + Hexadecenoyl-CoA (n-C16:1CoA) [cytosol] + Diphosphate [cytosol] | several | - | PRU_RS06750 [WP_013063510_1] or PRU_RS08700 [WP_013065269_1] or PRU_RS02395 [WP_013065557_1] | -
FACOAE161: Fatty-acid-CoA thioesterase (hexadecenoate) | H2O + Hexadecenoyl-CoA (n-C16:1CoA) → Coenzyme A + H+ + Hexadecenoate (n-C16:1) | cytosol | - | - | -
FACOAL180t2pp: Fatty-acid-CoA ligase (octadecanoate transport via vectoral Co-A coupling) | ATP [cytosol] + Coenzyme A [cytosol] + H+ [periplasm] + Octadecanoate (n-C18:0) [periplasm] → AMP [cytosol] + H+ [cytosol] + Diphosphate [cytosol] + Stearoyl-CoA (n-C18:0CoA) [cytosol] | several | - | PRU_RS06750 [WP_013063510_1] or PRU_RS08700 [WP_013065269_1] or PRU_RS02395 [WP_013065557_1] | -
FACOAL181t2pp: Fatty-acid-CoA ligase (octadecenoate transport via vectoral Co-A coupling) | ATP [cytosol] + Coenzyme A [cytosol] + H+ [periplasm] + Octadecenoate (n-C18:1) [periplasm] → AMP [cytosol] + H+ [cytosol] + Octadecenoyl-CoA (n-C18:1CoA) [cytosol] + Diphosphate [cytosol] | several | - | PRU_RS06750 [WP_013063510_1] or PRU_RS08700 [WP_013065269_1] or PRU_RS02395 [WP_013065557_1] | -
FACOAE181: Fatty-acid-CoA thioesterase (octadecenoate) | H2O + Octadecenoyl-CoA (n-C18:1CoA) → Coenzyme A + H+ + Octadecenoate (n-C18:1) | cytosol | - | - | -
FACOAL60t2pp: Fatty-acid-CoA ligase (hexanoate transport via vectoral Co-A coupling) | ATP [cytosol] + Coenzyme A [cytosol] + H+ [periplasm] + Hexanoate (n-C6:0) [periplasm] → AMP [cytosol] + H+ [cytosol] + Hexanoyl-CoA (n-C6:0CoA) [cytosol] + Diphosphate [cytosol] | several | - | PRU_RS06750 [WP_013063510_1] or PRU_RS08700 [WP_013065269_1] or PRU_RS02395 [WP_013065557_1] | -
FACOAE60: Fatty-acid-CoA thioesterase (hexanoate) | H2O + Hexanoyl-CoA (n-C6:0CoA) → Coenzyme A + H+ + Hexanoate (n-C6:0) | cytosol | - | - | -
FACOAL80t2pp: Fatty-acid-CoA ligase (octanoate transport via vectoral Co-A coupling) | ATP [cytosol] + Coenzyme A [cytosol] + H+ [periplasm] + Octanoate (n-C8:0) [periplasm] → AMP [cytosol] + H+ [cytosol] + Octanoyl-CoA (n-C8:0CoA) [cytosol] + Diphosphate [cytosol] | several | - | PRU_RS06750 [WP_013063510_1] or PRU_RS08700 [WP_013065269_1] or PRU_RS02395 [WP_013065557_1] | -
FACOAE80: Fatty-acid-CoA thioesterase (octanoate) | H2O + Octanoyl-CoA (n-C8:0CoA) → Coenzyme A + H+ + Octanoate (n-C8:0) | cytosol | - | - | -
G1PTT: Glucose-1-phosphate thymidylyltransferase | DTTP + D-Glucose 1-phosphate + H+ → DTDPglucose + Diphosphate | cytosol | 2.7.7.24 | rfbF [WP_013063614_1] or PRU_RS07990 [WP_013063937_1] or rfbA [WP_013065115_1] | -
TDPGDH: DTDPglucose 4,6-dehydratase | DTDPglucose → DTDP-4-dehydro-6-deoxy-D-glucose + H2O | cytosol | 4.2.1.46 | PRU_RS00850 [WP_013063015_1] or rfbG [WP_013064370_1] | -
TDPDRE: DTDP-4-dehydrorhamnose 3,5-epimerase | DTDP-4-dehydro-6-deoxy-D-glucose → DTDP-4-dehydro-6-deoxy-L-mannose | cytosol | 5.1.3.13 | rfbC [WP_013064752_1] | -
TDPDRR: DTDP-4-dehydrorhamnose reductase | DTDP-4-dehydro-6-deoxy-L-mannose + H+ + Nicotinamide adenine dinucleotide phosphate - reduced → DTDP-L-rhamnose + Nicotinamide adenine dinucleotide phosphate | cytosol | 1.1.1.133 | rfbD [WP_013063708_1] | -
GALUi: UTP-glucose-1-phosphate uridylyltransferase (irreversible) | D-Glucose 1-phosphate + H+ + UTP → Diphosphate + UDPglucose | cytosol | 2.7.7.9 | PRU_RS01135 [WP_013064517_1] | -
UDPGD: UDPglucose 6-dehydrogenase | H2O + 2 Nicotinamide adenine dinucleotide + UDPglucose → 3 H+ + 2 Nicotinamide adenine dinucleotide - reduced + UDP-D-glucuronate | cytosol | 1.1.1.22 | PRU_RS06805 [WP_013063748_1] | -
GF6PTA: Glutamine-fructose-6-phosphate transaminase | D-Fructose 6-phosphate + L-Glutamine → D-Glucosamine 6-phosphate + L-Glutamate | cytosol | 2.6.1.16 | glmS [WP_013064592_1] | -
GLUR: Glutamate racemase | D-Glutamate ⇌ L-Glutamate | cytosol | 5.1.1.3 | murI [WP_013064700_1] | -
MDDCP1ex: Murein D,D-carboxypeptidase (murein5px4p) (periplasm) | H2O + Two disacharide linked murein units, pentapeptide crosslinked tetrapeptide (A2pm->D-ala) (middle of chain) → D-Alanine + Two disacharide linked murein units, tetrapeptide corsslinked tetrapeptide (A2pm->D-ala) (middle of chain) | extracellular space | 3.4.16.4 | WP_080517164.1 | -
MDDCP2ex: Murein D,D-carboxypeptidase (murein5px4px4p) (periplasm) | H2O + Three disacharide linked murein units (pentapeptide crosslinked tetrapeptide (A2pm->D-ala) tetrapeptide corsslinked tetrapeptide (A2pm->D-ala)) (middle of chain) → D-Alanine + Three disacharide linked murein units (tetrapeptide crosslinked tetrapeptide (A2pm->D-ala) & tetrapeptide corsslinked tetrapeptide (A2pm->D-ala)) (middle of chain) | extracellular space | 3.4.16.4 | WP_080517164.1 | -
MDDCP3ex: Murein D,D-carboxypeptidase (murein5p5p) (periplasm) | H2O + Two linked disacharide pentapeptide murein units (uncrosslinked, middle of chain) → D-Alanine + Two linked disacharide pentapeptide and tetrapeptide murein units (uncrosslinked, middle of chain) | extracellular space | 3.4.16.4 | WP_080517164.1 | -
MDDCP4ex: Murein D,D-carboxypeptidase (murein5p4p) (periplasm) | H2O + Two linked disacharide pentapeptide and tetrapeptide murein units (uncrosslinked, middle of chain) → D-Alanine + Two linked disacharide tetrapeptide murein units (uncrosslinked, middle of chain) | extracellular space | 3.4.16.4 | WP_080517164.1 | -
MDDCP5ex: Murein D,D-carboxypeptidase (murein5p3p) (periplasm) | H2O + Two linked disacharide pentapeptide and tripeptide murein units (uncrosslinked, middle of chain) → D-Alanine + Two linked disacharide tetrapeptide and tripeptide murein units (uncrosslinked, middle of chain) | extracellular space | 3.4.16.4 | WP_080517164.1 | -
MI1PP: Myo-inositol 1-phosphatase | H2O + 1D-myo-Inositol 1-phosphate → Myo-Inositol + Phosphate | cytosol | 3.1.3.25 | WP_013064803.1 | -
UAGDP: UDP-N-acetylglucosamine diphosphorylase | N-Acetyl-D-glucosamine 1-phosphate + H+ + UTP → Diphosphate + UDP-N-acetyl-D-glucosamine | cytosol | 2.7.7.23 | PRU_RS14920 [WP_013065005_1] | -
ACGAMT: UDP-N-acetylglucosamine:undecaprenylphosphate N-acetylglucosamine -1-phosphate transferase | UDP-N-acetyl-D-glucosamine + Undecaprenyl phosphate → UMP + Undecaprenyl diphospho N-acetyl-glucosamine | cytosol | - | PRU_RS00560 [WP_013064767_1] or WP_013065541.1 | -
UAGCVT: UDP-N-acetylglucosamine 1-carboxyvinyltransferase | Phosphoenolpyruvate + UDP-N-acetyl-D-glucosamine → Phosphate + UDP-N-acetyl-3-O-(1-carboxyvinyl)-D-glucosamine | cytosol | 2.5.1.7 | murA [WP_013064951_1] | -
UAPGR: UDP-N-acetylenolpyruvoylglucosamine reductase | H+ + Nicotinamide adenine dinucleotide phosphate - reduced + UDP-N-acetyl-3-O-(1-carboxyvinyl)-D-glucosamine → Nicotinamide adenine dinucleotide phosphate + UDP-N-acetylmuramate | cytosol | 1.3.1.98 | murB [WP_013064596_1] | -
UAMAS: UDP-N-acetylmuramoyl-L-alanine synthetase | L-Alanine + ATP + UDP-N-acetylmuramate → ADP + H+ + Phosphate + UDP-N-acetylmuramoyl-L-alanine | cytosol | 6.3.2.8 | murC [WP_013064026_1] | -
UAMAGS: UDP-N-acetylmuramoyl-L-alanyl-D-glutamate synthetase | ATP + D-Glutamate + UDP-N-acetylmuramoyl-L-alanine → ADP + H+ + Phosphate + UDP-N-acetylmuramoyl-L-alanyl-D-glutamate | cytosol | 6.3.2.9 | murD [WP_013064845_1] | -
UAAGDS: UDP-N-acetylmuramoyl-L-alanyl-D-glutamyl-meso-2,6-diaminopimelate synthetase | Meso-2,6-Diaminoheptanedioate + ATP + UDP-N-acetylmuramoyl-L-alanyl-D-glutamate → ADP + H+ + Phosphate + UDP-N-acetylmuramoyl-L-alanyl-D-gamma-glutamyl-meso-2,6-diaminopimelate | cytosol | 6.3.2.13 | PRU_RS11995 [WP_013063596_1] | -
UDCPDP: Undecaprenyl-diphosphatase | H2O + Undecaprenyl diphosphate → H+ + Phosphate + Undecaprenyl phosphate | cytosol | - | PRU_RS09485 [WP_013064239_1] | -
UDCPDPex: Undecaprenyl-diphosphatase (periplasm) | H2O + Undecaprenyl diphosphate → H+ + Phosphate + Undecaprenyl phosphate | extracellular space | - | PRU_RS09485 [WP_013064239_1] | -
UDCPPtexi: Undecaprenyl phosphate transport (external to cytoplasm) | Undecaprenyl phosphate [extracellular space] → Undecaprenyl phosphate [cytosol] | several | - | - | -
UDCPDPpp: Undecaprenyl-diphosphatase (periplasm) | H2O + Undecaprenyl diphosphate → H+ + Phosphate + Undecaprenyl phosphate | periplasm | - | PRU_RS09485 [WP_013064239_1] | -
UDPGALM: UDPgalactopyranose mutase | UDPgalactose → UDP-D-galacto-1,4-furanose | cytosol | 5.4.99.9 | glf [WP_013064827_1] | -
GDPMNP: GDP-mannose phyrophosphatase | GDP-D-mannose + H2O → GMP + 2 H+ + D-Mannose 1-phosphate | cytosol | 3.6.1.21 | - | -
MAN1PT2: Mannose-1-phosphate guanylyltransferase (GDP) | GDP + H+ + D-Mannose 1-phosphate → GDP-D-mannose + Phosphate | cytosol | 2.7.7.22 | PRU_RS14155 [WP_013063060_1] or PRU_RS07120 [WP_013063257_1] or PRU_RS09160 [WP_013063380_1] or PRU_RS08685 [WP_041385996_1] | -